One subsystem of Ruminococcus gnavus ATCC 29149 (medlocklab/iterative_pfba), a genome-scale metabolic model of Mediterraneibacter gnavus ATCC 29149: 14 reactions and 23 genes.
The model file names no subsystems; reactions are grouped by the subsystem or pathway that their identifiers have in BiGG, VMH, KEGG or MetaCyc, so a group may be only a fragment of its pathway.

- H2O + N-Acetyl-L-aspartate <=> Acetate + L-Aspartate in the cytosol. N-Acetyl-L-aspartate amidohydrolase (EC 3.5.1.15), encoded by 411470__SBML_DOT)SBML_DOT__peg_._53.
- H2O + O2 + L-Aspartate => NH3 + H2O2 + Oxaloacetate in the cytosol. L-Aspartic acid:oxygen oxidoreductase (deaminating) (EC 1.4.3.16, 1.4.3.2), encoded by 411470__SBML_DOT)SBML_DOT__peg_._2485.
- 2-Oxoglutarate + L-Aspartate <=> L-Glutamate + Oxaloacetate in the cytosol. L-Aspartate:2-oxoglutarate aminotransferase (EC 2.6.1.1), encoded by 411470__SBML_DOT)SBML_DOT__peg_._212 or 411470__SBML_DOT)SBML_DOT__peg_._260 or 411470__SBML_DOT)SBML_DOT__peg_._2652 or 411470__SBML_DOT)SBML_DOT__peg_._275.
- ATP + NH3 + L-Glutamate => ADP + Phosphate + L-Glutamine + H+ in the cytosol. L-Glutamate:ammonia ligase (ADP-forming) (EC 6.3.1.2), encoded by 411470__SBML_DOT)SBML_DOT__peg_._1830 or 411470__SBML_DOT)SBML_DOT__peg_._3049.
- H2O + ATP + L-Aspartate + L-Glutamine => PPi + AMP + L-Glutamate + 2 H+ + L-Asparagine in the cytosol. L-aspartate:L-glutamine amido-ligase (AMP-forming) (EC 6.3.5.4), encoded by 411470__SBML_DOT)SBML_DOT__peg_._1093 or 411470__SBML_DOT)SBML_DOT__peg_._1422 or 411470__SBML_DOT)SBML_DOT__peg_._1920 or 411470__SBML_DOT)SBML_DOT__peg_._3046.
- H2O + NADP + L-Glutamate <=> NADPH + NH3 + 2-Oxoglutarate + H+ in the cytosol. L-Glutamate:NADP+ oxidoreductase (deaminating) (EC 1.4.1.3, 1.4.1.4), encoded by 411470__SBML_DOT)SBML_DOT__peg_._870.
- NADP + 2 L-Glutamate <=> NADPH + 2-Oxoglutarate + L-Glutamine + H+ in the cytosol. L-Glutamate:NADP+ oxidoreductase (transaminating) (EC 1.4.1.13), encoded by 411470__SBML_DOT)SBML_DOT__peg_._3047 and 411470__SBML_DOT)SBML_DOT__peg_._3048.
- H2O + L-Glutamine => NH3 + L-Glutamate in the cytosol. L-Glutamine amidohydrolase (EC 3.5.1.2, 3.5.1.38, 6.3.5.4), encoded by 411470__SBML_DOT)SBML_DOT__peg_._3507.
- L-Glutamate + H+ => CO2 + GABA in the cytosol. L-glutamate 1-carboxy-lyase (4-aminobutanoate-forming) (EC 4.1.1.15), encoded by 411470__SBML_DOT)SBML_DOT__peg_._2594.
- H2O + L-Asparagine => NH3 + L-Aspartate in the cytosol. L-Asparagine amidohydrolase (EC 3.5.1.1, 3.5.1.38), encoded by 411470__SBML_DOT)SBML_DOT__peg_._2951.
- ATP + NH3 + L-Aspartate => PPi + AMP + 2 H+ + L-Asparagine in the cytosol. L-Aspartate:ammonia ligase (AMP-forming) (EC 6.3.1.1, 6.3.5.4), encoded by 411470__SBML_DOT)SBML_DOT__peg_._1415.
- ATP + L-Aspartate + Citrulline <=> PPi + AMP + 2 H+ + L-Argininosuccinate in the cytosol. L-Citrulline:L-aspartate ligase (AMP-forming) (EC 6.3.4.5), encoded by 411470__SBML_DOT)SBML_DOT__peg_._52.
- L-Argininosuccinate <=> L-Arginine + Fumarate in the cytosol. 2-(Nomega-L-arginino)succinate arginine-lyase (fumarate-forming) (EC 4.3.2.1), encoded by 411470__SBML_DOT)SBML_DOT__peg_._1210.
- H2O + 2 ATP + CO2 + NH3 <=> 2 ADP + Phosphate + 3 H+ + Carbamoylphosphate in the cytosol. Carbon-dioxide:ammonia ligase (ADP-forming,carbamate-phosphorylating) (EC 6.3.4.16, 6.3.4.16-), encoded by 411470__SBML_DOT)SBML_DOT__peg_._1222.

Subsystem: Alanine, aspartate and glutamate metabolism